Glutamate metabolism in Escherichia coli KTE114
Subsystem of AGORA2 Escherichia coli KTE114, a genome-scale metabolic model of Escherichia coli KTE114, version 2.01. It holds 11 reactions and 20 genes.

1. glutamate racemase (GLUR), EC 5.1.1.3
   D-Glutamate <=> L-glutamate  (cytosol)
   Genes: 1169321.3.1071.peg

2. 4-aminobutyrate transaminase (ABTAr), EC 2.6.1.19
   4-Aminobutanoate + 2-Oxoglutarate <=> L-glutamate + Succinic semialdehyde  (cytosol)
   Genes: WC5_RS04390 or WC5_RS20185

3. L-Alanine Transaminase (ALATA_L), EC 2.6.1.2
   2-Oxoglutarate + L-alanine <=> L-glutamate + Pyruvate  (cytosol)
   Genes: 1169321.3.4125.peg

4. Glutamine Synthetase (GLNS), EC 6.3.1.2
   ATP + L-glutamate + Ammonium => ADP + L-glutamine + H+ + phosphate  (cytosol)
   Genes: 1169321.3.1427_18.peg

5. glutaminase (GLUN), EC 1.4.1.13, 1.4.7.1, 3.5.1.2, 3.5.1.38, 4.3.3.6, 6.3.4.2, 6.3.5.2, 6.3.5.4, 6.3.5.5
   L-glutamine + H2O => L-glutamate + Ammonium  (cytosol)
   Genes: 1169321.3.2415.peg or 1169321.3.3326.peg

6. Glutamate Decarboxylase (GLUDC), EC 4.1.1.15
   L-glutamate + H+ => 4-Aminobutanoate + CO2  (cytosol)
   Genes: WC5_RS13880 or WC5_RS05175

7. glutamate dehydrogenase (NADP) (GLUDy), EC 1.4.1.4
   L-glutamate + H2O + NADP+ <=> 2-Oxoglutarate + H+ + NADPH + Ammonium  (cytosol)
   Genes: 1169321.3.3117_8.peg

8. L-Glutamate:NADP+ oxidoreductase (transaminating) (GLUOX), EC 1.4.1.13
   2 L-glutamate + NADP+ <=> 2-Oxoglutarate + L-glutamine + H+ + NADPH  (cytosol)
   Genes: (WC5_RS12435 or WC5_RS20300) and WC5_RS12430

9. glutamate synthase (NADH2) (GLUSx), EC 1.4.1.13
   2-Oxoglutarate + L-glutamine + H+ + NADH => 2 L-glutamate + NAD+  (cytosol)
   Genes: 1169321.3.170_2.peg or 1169321.3.1822_2.peg or 1169321.3.1823_1.peg or 1169321.3.387_2.peg or 1169321.3.388_2.peg or 1169321.3.4261_2.peg

10. 1-pyrroline-5-carboxylate dehydrogenase (P5CD), EC 1.5.1.12
   1-Pyrroline-5-carboxylate + 2 H2O + NAD+ => L-glutamate + H+ + NADH  (cytosol)
   Genes: WC5_RS07270

11. 1-pyrroline-5-carboxylate dehydrogenase (PUTA3), EC 1.5.1.12
   L-Glutamate 5-semialdehyde + H2O + NAD+ => L-glutamate + 2 H+ + NADH  (cytosol)
   Genes: WC5_RS07270